P. distasonis H1 (complicatedZ/CGP): Phosphonate and phosphinate metabolism
Organism: an organism or community that the file does not name
3 reactions and 3 genes.
The model file names no subsystems; reactions are grouped by the subsystem or pathway that their identifiers have in BiGG, VMH, KEGG or MetaCyc, so a group may be only a fragment of its pathway.

- 2 H+ + 3-Phosphonopyruvate => CO2 + Phosphonoacetaldehyde in the cytosol. 3-phosphonopyruvate carboxy-lyase (EC 4.1.1.82), encoded by BHIDAHBG_02175.
- H2O + Phosphonoacetaldehyde => Phosphate + H+ + Acetaldehyde in the cytosol. 2-Phosphonoacetaldehyde phosphonohydrolase (EC 3.11.1.1), encoded by BHIDAHBG_03377.
- Pyruvate + Ciliatine <=> L-Alanine + Phosphonoacetaldehyde in the cytosol. (2-Aminoethyl)phosphonate:pyruvate aminotransferase (EC 2.6.1.37), encoded by BHIDAHBG_03376.

Genes: BHIDAHBG_03377, BHIDAHBG_02175, BHIDAHBG_03376